Transport, extracellular in Bifidobacterium bifidum LMG 13195
Subsystem of AGORA2 Bifidobacterium bifidum LMG 13195, a genome-scale metabolic model of Bifidobacterium bifidum LMG 13195, version 2.01. It holds 165 reactions and 56 genes.

1. 1,2 diacylglycerol transport (extracellular to cytoplasm, n-C18:0) (12DGR180ti)
   1,2-Diacyl-sn-glycerol (dioctadecanoyl, n-C18:0) [extracellular space] -> 1,2-Diacyl-sn-glycerol (dioctadecanoyl, n-C18:0) [cytosol]

2. S-Propane-1,2-diol facilitated transport (12PPDt)
   (S)-propane-1,2-diol [extracellular space] <-> (S)-propane-1,2-diol [cytosol]

3. 4-aminobenzoic acid transport via proton symport (4ABZt2)
   4-Aminobenzoate [extracellular space] + H+ [extracellular space] -> 4-Aminobenzoate [cytosol] + H+ [cytosol]

4. 5-Aminosalicylic Acid (Mesalamine) transport via proton symport (5ASAt2r)
   5-Aminosalicylic Acid (Mesalamine) [extracellular space] + H+ [extracellular space] <-> 5-Aminosalicylic Acid (Mesalamine) [cytosol] + H+ [cytosol]

5. 4-Aminobenzoyl-Beta-Alanine transport via proton symport (ABZ_ALA_Bt2r)
   4-Aminobenzoyl-Beta-Alanine [extracellular space] + H+ [extracellular space] <-> 4-Aminobenzoyl-Beta-Alanine [cytosol] + H+ [cytosol]

6. Acetaldehyde Reversible Transport (ACALDt)
   Acetaldehyde [extracellular space] <-> Acetaldehyde [cytosol]

7. N-acetylgalactosamine reversible transport via proton symport (ACGALt2r)
   N-acetyl-D-galactosamine [extracellular space] + H+ [extracellular space] <-> N-acetyl-D-galactosamine [cytosol] + H+ [cytosol]

8. N-acetylglucosamine transport via proton symport irreversible (ACGAMt2)
   N-acetyl-D-glucosamine [extracellular space] + H+ [extracellular space] -> N-acetyl-D-glucosamine [cytosol] + H+ [cytosol]

9. N-Acetyl-D-glucosamine transport via PEP:Pyr PTS (ACGApts), EC 2.7.1.69
   N-acetyl-D-glucosamine [extracellular space] + Phosphoenolpyruvate [cytosol] -> N-acetyl-D-glucosamine 6-phosphate(2-) [cytosol] + Pyruvate [cytosol]
   Genes: LMG13195_RS01910 and LMG13195_RS03655 and unknown gene and LMG13195_RS03655

10. Transport of Pyruvate Reversible via Proton Symport (PYRt2r)
   H+ [extracellular space] + Pyruvate [extracellular space] <-> H+ [cytosol] + Pyruvate [cytosol]

11. N-acetylneuraminic acid uptake via ABC transporter (ACNAMabc)
   N-acetylneuraminate [extracellular space] + ATP [cytosol] + H2O [cytosol] -> N-acetylneuraminate [cytosol] + ADP [cytosol] + H+ [cytosol] + phosphate [cytosol]

12. acetate transporter (ACtr)
   Acetate [extracellular space] <-> Acetate [cytosol]

13. adenine transport in via proton symport (ADEt2)
   Adenine [extracellular space] + H+ [extracellular space] -> Adenine [cytosol] + H+ [cytosol]

14. adenosine transport in via proton symport (ADNt2)
   Adenosine [extracellular space] + H+ [extracellular space] -> Adenosine [cytosol] + H+ [cytosol]

15. L-alanyl-L-aspartate transport via ABC system (ALAASPabc)
   L-alanyl-L-aspartate [extracellular space] + ATP [cytosol] + H2O [cytosol] -> ADP [cytosol] + L-alanyl-L-aspartate [cytosol] + H+ [cytosol] + phosphate [cytosol]
   Genes: (LMG13195_RS05665 or LMG13195_RS09675) or (LMG13195_RS05660 or LMG13195_RS05470) or LMG13195_RS01560 or LMG13195_RS05670

16. L-alanyl-L-glutamine transport via ABC system (ALAGLNabc)
   L-alanyl-L-glutamine [extracellular space] + ATP [cytosol] + H2O [cytosol] -> ADP [cytosol] + L-alanyl-L-glutamine [cytosol] + H+ [cytosol] + phosphate [cytosol]
   Genes: (LMG13195_RS09675 or LMG13195_RS05665) or (LMG13195_RS05660 or LMG13195_RS05470) or LMG13195_RS01560 or LMG13195_RS05670

17. L-alanyl-L-glutamate transport via ABC system (ALAGLUabc)
   L-alanyl-L-glutamate [extracellular space] + ATP [cytosol] + H2O [cytosol] -> ADP [cytosol] + L-alanyl-L-glutamate [cytosol] + H+ [cytosol] + phosphate [cytosol]
   Genes: (LMG13195_RS05665 or LMG13195_RS09675) or (LMG13195_RS05470 or LMG13195_RS05660) or LMG13195_RS01560 or LMG13195_RS05670

18. L-alanylglycine transport via ABC system (ALAGLYabc)
   L-alanylglycine [extracellular space] + ATP [cytosol] + H2O [cytosol] -> ADP [cytosol] + L-alanylglycine [cytosol] + H+ [cytosol] + phosphate [cytosol]
   Genes: (LMG13195_RS05665 or LMG13195_RS09675) or (LMG13195_RS05660 or LMG13195_RS05470) or LMG13195_RS01560 or LMG13195_RS05670

19. L-alanyl-L-histidine transport via ABC system (ALAHISabc)
   L-alanyl-L-histidine [extracellular space] + ATP [cytosol] + H2O [cytosol] -> ADP [cytosol] + L-alanyl-L-histidine [cytosol] + H+ [cytosol] + phosphate [cytosol]
   Genes: (LMG13195_RS05665 or LMG13195_RS09675) or (LMG13195_RS05470 or LMG13195_RS05660) or LMG13195_RS01560 or LMG13195_RS05670

20. L-alanyl-L-leucine transport via ABC system (ALALEUabc)
   L-alanyl-L-leucine [extracellular space] + ATP [cytosol] + H2O [cytosol] -> ADP [cytosol] + L-alanyl-L-leucine [cytosol] + H+ [cytosol] + phosphate [cytosol]
   Genes: (LMG13195_RS05665 or LMG13195_RS09675) or (LMG13195_RS05660 or LMG13195_RS05470) or LMG13195_RS01560 or LMG13195_RS05670

21. L-alanyl-L-threonine transport via ABC system (ALATHRabc)
   L-alanyl-L-threonine [extracellular space] + ATP [cytosol] + H2O [cytosol] -> ADP [cytosol] + L-alanyl-L-threonine [cytosol] + H+ [cytosol] + phosphate [cytosol]
   Genes: (LMG13195_RS05665 or LMG13195_RS09675) or (LMG13195_RS05470 or LMG13195_RS05660) or LMG13195_RS01560 or LMG13195_RS05670

22. L-Alanine Reversible Transport via Proton Symport (ALAt2r)
   L-alanine [extracellular space] + H+ [extracellular space] <-> L-alanine [cytosol] + H+ [cytosol]

23. arbutin transport via PEP:Pyr PTS (ARBTpts)
   Arbutin [extracellular space] + Phosphoenolpyruvate [cytosol] -> Arbutin 6-phosphate [cytosol] + Pyruvate [cytosol]
   Genes: unknown gene and LMG13195_RS00785 and LMG13195_RS00785 and LMG13195_RS01910 and LMG13195_RS00785

24. L-arabinose transport via ABC system (ARBabc), EC 3.6.3.17
   L-arabinose [extracellular space] + ATP [cytosol] + H2O [cytosol] -> ADP [cytosol] + L-arabinose [cytosol] + H+ [cytosol] + phosphate [cytosol]

25. L-asparagine reversible transport via proton symport (ASNt2r)
   L-asparagine [extracellular space] + H+ [extracellular space] <-> L-asparagine [cytosol] + H+ [cytosol]

26. L-aspartate reversible transport via proton symport (ASPt2r)
   L-aspartate [extracellular space] + H+ [extracellular space] <-> L-aspartate [cytosol] + H+ [cytosol]

27. Biotin transport via ABC system (BTNabc)
   ATP [cytosol] + Biotin [extracellular space] + H2O [cytosol] -> ADP [cytosol] + Biotin [cytosol] + H+ [cytosol] + phosphate [cytosol]
   Genes: 1207542.3.1560_16.peg

28. Benzamide transport via proton symport (BZAMt2r)
   Benzamide [extracellular space] + H+ [extracellular space] <-> Benzamide [cytosol] + H+ [cytosol]

29. Balsalazide transport via proton symport (BZDt2r)
   Balsalazide [extracellular space] + H+ [extracellular space] <-> Balsalazide [cytosol] + H+ [cytosol]

30. beta-glucuronidase reaction product export Benzoate (BZte)
   benzoate [cytosol] -> benzoate [extracellular space]

31. Calcium transport via proton antiport, irreversible (CAt4i)
   calcium(2+) [extracellular space] + H+ [cytosol] -> calcium(2+) [cytosol] + H+ [extracellular space]

32. cadmium transport out via ABC system (CD2abc1), EC 3.6.3.3, 3.6.3.46
   ATP [cytosol] + Cadmium [cytosol] + H2O [cytosol] -> ADP [cytosol] + Cadmium [extracellular space] + H+ [cytosol] + phosphate [cytosol]
   Genes: LMG13195_RS01665 or LMG13195_RS02345

33. cadmium transport out via antiport, reversible (CD2t6r)
   Cadmium [cytosol] + H+ [extracellular space] + potassium [extracellular space] <-> Cadmium [extracellular space] + H+ [cytosol] + potassium [cytosol]
   Genes: LMG13195_RS05290

34. potassium transport via uniport reversible (facilitated diffusion) (Kt1r)
   potassium [extracellular space] <-> potassium [cytosol]

35. potassium proton antiporter irreversible (Kt3)
   H+ [extracellular space] + potassium [cytosol] -> H+ [cytosol] + potassium [extracellular space]
   Genes: LMG13195_RS08370 or LMG13195_RS08375

36. Zinc transport out via antiport (ZN2t4)
   H+ [extracellular space] + potassium [extracellular space] + Zinc [cytosol] <-> H+ [cytosol] + potassium [cytosol] + Zinc [extracellular space]
   Genes: LMG13195_RS05290

37. zinc transport via ABC system (ZNabc), EC 3.6.3.5
   ATP [cytosol] + H2O [cytosol] + Zinc [extracellular space] -> ADP [cytosol] + H+ [cytosol] + phosphate [cytosol] + Zinc [cytosol]
   Genes: LMG13195_RS06345 and LMG13195_RS06340 and (LMG13195_RS06350 or LMG13195_RS09485)

38. cellobiose transport via PEPPyr PTS (CELBpts)
   cellobiose [extracellular space] + Phosphoenolpyruvate [cytosol] -> 6-Phospho-beta-D-glucosyl-(1,4)-D-glucose [cytosol] + Pyruvate [cytosol]
   Genes: (LMG13195_RS01825 and LMG13195_RS01835) or LMG13195_RS01830

39. L-cysteinylglycine transport via ABC system (CGLYabc)
   ATP [cytosol] + L-cysteinylglycine [extracellular space] + H2O [cytosol] -> ADP [cytosol] + L-cysteinylglycine [cytosol] + H+ [cytosol] + phosphate [cytosol]
   Genes: (LMG13195_RS09675 or LMG13195_RS05665) or (LMG13195_RS05660 or LMG13195_RS05470) or LMG13195_RS01560 or LMG13195_RS05670

40. Cholesterol uptake (extracellular) (CHSTEROLup)
   cholesterol [extracellular space] -> cholesterol [cytosol]

41. citrate transport in via proton symport (CITt2)
   Citrate [extracellular space] + H+ [extracellular space] -> Citrate [cytosol] + H+ [cytosol]

42. CO2 Transporter via Diffusion (CO2t)
   CO2 [extracellular space] <-> CO2 [cytosol]

43. cobalt transport in/out via permease (no H+) (COBALTt5)
   Co2+ [cytosol] <-> Co2+ [extracellular space]
   Genes: LMG13195_RS08095

44. L-cysteine reversible transport via proton symport (CYSt2r)
   L-cysteine [extracellular space] + H+ [extracellular space] <-> L-cysteine [cytosol] + H+ [cytosol]

45. Dimethylamine transport via proton symport, reversible (DMAt2r)
   Dimethylamine [extracellular space] + H+ [extracellular space] <-> Dimethylamine [cytosol] + H+ [cytosol]

46. ethanol reversible transport via proton symport (ETOHt2r)
   Ethanol [extracellular space] + H+ [extracellular space] <-> Ethanol [cytosol] + H+ [cytosol]

47. iron (III) transport via ABC system (FE3abc), EC 3.6.3.30
   ATP [cytosol] + Fe3+ [extracellular space] + H2O [cytosol] -> ADP [cytosol] + Fe3+ [cytosol] + H+ [cytosol] + phosphate [cytosol]

48. Folate Transport via Proton Symport (FOLt)
   Folate [extracellular space] + H+ [extracellular space] <-> Folate [cytosol] + H+ [cytosol]

49. formate transport via diffusion (FORt)
   Formate [extracellular space] <-> Formate [cytosol]

50. D-fructose transport via PEP:Pyr PTS (FRUpts)
   D-Fructose [extracellular space] + Phosphoenolpyruvate [cytosol] -> D-Fructose 1-phosphate [cytosol] + Pyruvate [cytosol]
   Genes: LMG13195_RS01910 and unknown genes

51. Transport of D-Fructose via Uniport (FRUt1r)
   D-Fructose [extracellular space] <-> D-Fructose [cytosol]

52. L-fucose transport via proton symport (2 per proton) (FUCt2_1)
   2 L-fucose [extracellular space] + H+ [extracellular space] <-> 2 L-fucose [cytosol] + H+ [cytosol]

53. fumarate irreversible transport via symport (FUMt2)
   Fumarate [extracellular space] + H+ [extracellular space] -> Fumarate [cytosol] + H+ [cytosol]

54. Galactitol transport via PEP:Pyr PTS (GALTpts)
   galactitol [extracellular space] + Phosphoenolpyruvate [cytosol] -> Galactitol 1-phosphate [cytosol] + Pyruvate [cytosol]
   Genes: LMG13195_RS01910 and LMG13195_RS04265 and unknown genes

55. D-galactose transport via ABC system (GALabc), EC 3.6.3.17
   ATP [cytosol] + D-Galactose [extracellular space] + H2O [cytosol] -> ADP [cytosol] + D-Galactose [cytosol] + H+ [cytosol] + phosphate [cytosol]

56. Galactose Transport (Uniport) (GALt1r)
   D-Galactose [extracellular space] <-> D-Galactose [cytosol]

57. D-glucosamine transport via PEP:Pyr PTS (GAMpts)
   D-Glucosamine [extracellular space] + Phosphoenolpyruvate [cytosol] -> D-Glucosamine 6-phosphate [cytosol] + Pyruvate [cytosol]
   Genes: unknown gene and LMG13195_RS01910

58. Glycoaldehydye reversible transport (GCALDt)
   glycolaldehyde [extracellular space] <-> glycolaldehyde [cytosol]

59. glucuronate transport in via proton symport (GLCURt2r)
   D-glucuronate [extracellular space] + H+ [extracellular space] <-> D-glucuronate [cytosol] + H+ [cytosol]

60. D-glucose transport via ABC system (GLCabc), EC 3.6.3.17
   ATP [cytosol] + D-glucose [extracellular space] + H2O [cytosol] -> ADP [cytosol] + D-glucose [cytosol] + H+ [cytosol] + phosphate [cytosol]

61. D-glucose transport via PEP:Pyr PTS (GLCpts)
   D-glucose [extracellular space] + Phosphoenolpyruvate [cytosol] -> D-Glucose 6-phosphate [cytosol] + Pyruvate [cytosol]
   Genes: unknown genes and LMG13195_RS01910) or (LMG13195_RS03650 and LMG13195_RS03650)

62. L-glutamine reversible transport via proton symport (GLNt2r)
   L-glutamine [extracellular space] + H+ [extracellular space] <-> L-glutamine [cytosol] + H+ [cytosol]

63. L-glutamate transport via proton symport, reversible (GLUt2r)
   L-glutamate [extracellular space] + H+ [extracellular space] <-> L-glutamate [cytosol] + H+ [cytosol]
   Genes: LMG13195_RS07730 or LMG13195_RS04050

64. Glycyl-L-asparagine transport via ABC system (GLYASNabc)
   ATP [cytosol] + Glycyl-L-asparagine [extracellular space] + H2O [cytosol] -> ADP [cytosol] + Glycyl-L-asparagine [cytosol] + H+ [cytosol] + phosphate [cytosol]
   Genes: (LMG13195_RS05665 or LMG13195_RS09675) or (LMG13195_RS05660 or LMG13195_RS05470) or LMG13195_RS01560 or LMG13195_RS05670

65. Glycyl-L-aspartate transport via ABC system (GLYASPabc)
   ATP [cytosol] + Glycyl-L-aspartate [extracellular space] + H2O [cytosol] -> ADP [cytosol] + Glycyl-L-aspartate [cytosol] + H+ [cytosol] + phosphate [cytosol]
   Genes: (LMG13195_RS09675 or LMG13195_RS05665) or (LMG13195_RS05470 or LMG13195_RS05660) or LMG13195_RS01560 or LMG13195_RS05670

66. Gly-Cys ABC transporter (GLYCYSabc)
   ATP [cytosol] + Gly-Cys [extracellular space] + H2O [cytosol] -> ADP [cytosol] + Gly-Cys [cytosol] + H+ [cytosol] + phosphate [cytosol]
   Genes: (LMG13195_RS05665 or LMG13195_RS09675) or (LMG13195_RS05660 or LMG13195_RS05470) or LMG13195_RS01560 or LMG13195_RS05670

67. Glycerol Transport via Channel (GLYCt)
   Glycerol [cytosol] <-> Glycerol [extracellular space]
   Genes: LMG13195_RS03840

68. Glycyl-L-glutamine transport via ABC system (GLYGLNabc)
   ATP [cytosol] + Glycyl-L-glutamine [extracellular space] + H2O [cytosol] -> ADP [cytosol] + Glycyl-L-glutamine [cytosol] + H+ [cytosol] + phosphate [cytosol]
   Genes: (LMG13195_RS09675 or LMG13195_RS05665) or (LMG13195_RS05660 or LMG13195_RS05470) or LMG13195_RS01560 or LMG13195_RS05670

69. Glycyl-L-glutamate transport via ABC system (GLYGLUabc)
   ATP [cytosol] + Glycyl-L-glutamate [extracellular space] + H2O [cytosol] -> ADP [cytosol] + Glycyl-L-glutamate [cytosol] + H+ [cytosol] + phosphate [cytosol]
   Genes: (LMG13195_RS05665 or LMG13195_RS09675) or (LMG13195_RS05660 or LMG13195_RS05470) or LMG13195_RS01560 or LMG13195_RS05670

70. Transport of Glycylleucine by the Apical Pept1 Amino Acid Transporters (GLYLEUPEPT1tc)
   Glycylleucine [extracellular space] + H+ [extracellular space] -> Glycylleucine [cytosol] + H+ [cytosol]
   Genes: (LMG13195_RS09675 or LMG13195_RS05665) or (LMG13195_RS05470 or LMG13195_RS05660) or LMG13195_RS01560 or LMG13195_RS05670

71. Glycyl-L-methionine transport via ABC system (GLYMETabc)
   ATP [cytosol] + Glycyl-L-methionine [extracellular space] + H2O [cytosol] -> ADP [cytosol] + Glycyl-L-methionine [cytosol] + H+ [cytosol] + phosphate [cytosol]
   Genes: (LMG13195_RS09675 or LMG13195_RS05665) or (LMG13195_RS05470 or LMG13195_RS05660) or LMG13195_RS01560 or LMG13195_RS05670

72. Glycyl-L-phenylalanine transport via ABC system (GLYPHEabc)
   ATP [cytosol] + Glycylphenylalanine [extracellular space] + H2O [cytosol] -> ADP [cytosol] + Glycylphenylalanine [cytosol] + H+ [cytosol] + phosphate [cytosol]
   Genes: (LMG13195_RS09675 or LMG13195_RS05665) or (LMG13195_RS05470 or LMG13195_RS05660) or LMG13195_RS01560 or LMG13195_RS05670

73. Glycyl-L-proline transport via ABC system (GLYPROabc)
   ATP [cytosol] + Glycylproline [extracellular space] + H2O [cytosol] -> ADP [cytosol] + Glycylproline [cytosol] + H+ [cytosol] + phosphate [cytosol]
   Genes: (LMG13195_RS09675 or LMG13195_RS05665) or (LMG13195_RS05660 or LMG13195_RS05470) or LMG13195_RS01560 or LMG13195_RS05670

74. Glycyl-L-tyrosine transport via ABC system (GLYTYRabc)
   ATP [cytosol] + Glycyl-L-tyrosine [extracellular space] + H2O [cytosol] -> ADP [cytosol] + Glycyl-L-tyrosine [cytosol] + H+ [cytosol] + phosphate [cytosol]
   Genes: (LMG13195_RS09675 or LMG13195_RS05665) or (LMG13195_RS05470 or LMG13195_RS05660) or LMG13195_RS01560 or LMG13195_RS05670

75. guanine transport in via proton symport (GUAt2)
   Guanine [extracellular space] + H+ [extracellular space] -> Guanine [cytosol] + H+ [cytosol]

76. H2O Transport via Diffusion (H2Ot)
   H2O [extracellular space] <-> H2O [cytosol]

77. h2s transport (diffusion) (H2St)
   Hydrogen sulfide [extracellular space] <-> Hydrogen sulfide [cytosol]

78. Heme transport via ABC system (HEMEti), EC 3.6.3.41
   ATP [cytosol] + H2O [cytosol] + Protoheme [extracellular space] -> ADP [cytosol] + H+ [cytosol] + Protoheme [cytosol] + phosphate [cytosol]

79. Mercury (Hg+2) ABC transporter (HG2abc)
   ATP [cytosol] + H2O [cytosol] + Hg2+ [cytosol] -> ADP [cytosol] + H+ [cytosol] + Hg2+ [extracellular space] + phosphate [cytosol]
   Genes: LMG13195_RS01665 or LMG13195_RS02345

80. L-histidine reversible transport via proton symport (HISt2r)
   H+ [extracellular space] + L-histidine [extracellular space] <-> H+ [cytosol] + L-histidine [cytosol]

81. Hypoxanthine Transport (HYXNt)
   Hypoxanthine [extracellular space] <-> Hypoxanthine [cytosol]
   Genes: LMG13195_RS01245

82. L-isoleucine reversible transport via proton symport (ILEt2r)
   H+ [extracellular space] + L-isoleucine [extracellular space] <-> H+ [cytosol] + L-isoleucine [cytosol]
   Genes: LMG13195_RS07805

83. Transport of L-Isoleucine  via Sodium Symport (ILEt4)
   L-isoleucine [extracellular space] + Sodium [extracellular space] -> L-isoleucine [cytosol] + Sodium [cytosol]
   Genes: 1207542.3.1420_27.peg

84. inosine transport in via proton symport, irreversible (INSt2i)
   H+ [extracellular space] + Inosine [extracellular space] -> H+ [cytosol] + Inosine [cytosol]

85. Inulin import through ABC transport system (INULINabc)
   ATP [cytosol] + H2O [cytosol] + Chicory inulin [extracellular space] -> ADP [cytosol] + H+ [cytosol] + Chicory inulin [cytosol] + phosphate [cytosol]

86. Lactulose transport via proton symport (LACTLt)
   H+ [extracellular space] + Lactulose [extracellular space] <-> H+ [cytosol] + Lactulose [cytosol]

87. lactose transport via ABC system (import) (LCTSabc)
   ATP [cytosol] + H2O [cytosol] + Lactose [extracellular space] -> ADP [cytosol] + H+ [cytosol] + Lactose [cytosol] + phosphate [cytosol]

88. L-leucine reversible transport via proton symport (LEUt2r)
   H+ [extracellular space] + L-leucine [extracellular space] <-> H+ [cytosol] + L-leucine [cytosol]
   Genes: LMG13195_RS07805

89. Transport of L-Leucine via Sodium Symport (LEUt4)
   L-leucine [extracellular space] + Sodium [extracellular space] -> L-leucine [cytosol] + Sodium [cytosol]
   Genes: 1207542.3.1420_27.peg

90. L-Lactate Reversible Transport via Proton Symport (L_LACt2r)
   H+ [extracellular space] + L-lactate [extracellular space] <-> H+ [cytosol] + L-lactate [cytosol]

91. maltohexaose transport via ABC system (MALTHXabc)
   ATP [cytosol] + H2O [cytosol] + Maltohexaose [extracellular space] -> ADP [cytosol] + H+ [cytosol] + Maltohexaose [cytosol] + phosphate [cytosol]
   Genes: LMG13195_RS02355

92. Maltotriose transport via ABC system (MALTTRabc), EC 3.6.3
   ATP [cytosol] + H2O [cytosol] + maltotriose [extracellular space] -> ADP [cytosol] + H+ [cytosol] + maltotriose [cytosol] + phosphate [cytosol]
   Genes: unknown genes and LMG13195_RS02355 and unknown gene

93. maltose transport via ABC system (MALTabc), EC 3.6.3.19
   ATP [cytosol] + H2O [cytosol] + Maltose [extracellular space] -> ADP [cytosol] + H+ [cytosol] + Maltose [cytosol] + phosphate [cytosol]
   Genes: LMG13195_RS02355

94. maltose transport via PEP:Pyr PTS (MALTpts)
   Maltose [extracellular space] + Phosphoenolpyruvate [cytosol] -> Maltose 6-phosphate [cytosol] + Pyruvate [cytosol]
   Genes: LMG13195_RS01910 and LMG13195_RS03650 and LMG13195_RS03650 and unknown gene

95. mannose transport via ABC transporter (MANabc)
   ATP [cytosol] + H2O [cytosol] + D-Mannose [extracellular space] -> ADP [cytosol] + H+ [cytosol] + D-Mannose [cytosol] + phosphate [cytosol]

96. D-mannose transport via PEP:Pyr PTS (MANpts)
   D-Mannose [extracellular space] + Phosphoenolpyruvate [cytosol] -> D-Mannose 6-phosphate [cytosol] + Pyruvate [cytosol]
   Genes: unknown genes and LMG13195_RS01910 and unknown gene

97. melibiose transport via ABC system (import) (MELIBabc)
   ATP [cytosol] + H2O [cytosol] + Melibiose [extracellular space] -> ADP [cytosol] + H+ [cytosol] + Melibiose [cytosol] + phosphate [cytosol]

98. L-methionyl-L-alanine transport via ABC system (METALAabc)
   ATP [cytosol] + H2O [cytosol] + L-methionyl-L-alanine [extracellular space] -> ADP [cytosol] + H+ [cytosol] + L-methionyl-L-alanine [cytosol] + phosphate [cytosol]
   Genes: (LMG13195_RS05665 or LMG13195_RS09675) or (LMG13195_RS05470 or LMG13195_RS05660) or LMG13195_RS01560 or LMG13195_RS05670

99. D-methionine transport via ABC system (METDabc)
   ATP [cytosol] + H2O [cytosol] + D-Methionine [extracellular space] -> ADP [cytosol] + H+ [cytosol] + D-Methionine [cytosol] + phosphate [cytosol]
   Genes: (LMG13195_RS08870 or LMG13195_RS08665) and LMG13195_RS08685 and unknown gene

100. L-methionine S-oxide transport via ABC system (METSOX1abc)
   ATP [cytosol] + H2O [cytosol] + L-Methionine Sulfoxide [extracellular space] -> ADP [cytosol] + H+ [cytosol] + L-Methionine Sulfoxide [cytosol] + phosphate [cytosol]
   Genes: unknown gene and LMG13195_RS08685 and (LMG13195_RS08870 or LMG13195_RS08665)

101. L-methionine R-oxide transport via ABC system (METSOX2abc)
   ATP [cytosol] + H2O [cytosol] + L-methionine-R-sulfoxide [extracellular space] -> ADP [cytosol] + H+ [cytosol] + L-methionine-R-sulfoxide [cytosol] + phosphate [cytosol]
   Genes: unknown gene and LMG13195_RS08685 and (LMG13195_RS08870 or LMG13195_RS08665)

102. L-methionine transport via ABC system (METabc)
   ATP [cytosol] + H2O [cytosol] + L-methionine [extracellular space] -> ADP [cytosol] + H+ [cytosol] + L-methionine [cytosol] + phosphate [cytosol]
   Genes: 1207542.3.1062_24.peg or 1207542.3.1097_23.peg or 1207542.3.1248_25.peg or 1207542.3.1251_23.peg or 1207542.3.1252_24.peg

103. Menaquinone secretion (menaquinone 7) (MK7te)
   Menaquinone 7 [extracellular space] -> Menaquinone 7 [cytosol]

104. Menaquinone Secretion/ Uptake (Menaquinone 8) (MK8t)
   Menaquinone 8 [cytosol] <-> Menaquinone 8 [extracellular space]

105. mannitol transport via PEP:Pyr PTS (MNLpts)
   D-Mannitol [extracellular space] + Phosphoenolpyruvate [cytosol] -> D-Mannitol 1-phosphate [cytosol] + Pyruvate [cytosol]
   Genes: unknown genes and LMG13195_RS01910 and unknown genes

106. manganese transport in via proton symport (MNt2)
   H+ [extracellular space] + Mn2+ [extracellular space] -> H+ [cytosol] + Mn2+ [cytosol]
   Genes: LMG13195_RS04345

107. Sodium Proton Antiporter (H:Na Is 1:1) (NAt3_1)
   H+ [extracellular space] + Sodium [cytosol] <-> H+ [cytosol] + Sodium [extracellular space]
   Genes: LMG13195_RS08790 or LMG13195_RS02300 or (LMG13195_RS02300 and unknown gene)

108. Nicotinamide transport by proton symport reversible (NCAMt2r)
   H+ [cytosol] + Nicotinamide [cytosol] <-> H+ [extracellular space] + Nicotinamide [extracellular space]

109. Neoprontosil transport via proton symport (NEOPRONTt2r)
   H+ [extracellular space] + Neoprontosil [extracellular space] <-> H+ [cytosol] + Neoprontosil [cytosol]

110. Transport of Ammonium ion (NH4tb), EC 3.2.1.18
   Ammonium [extracellular space] <-> Ammonium [cytosol]

111. O2 transport in via diffusion (O2t5i)
   O2 [extracellular space] -> O2 [cytosol]

112. Olsalazine transport via proton symport (OLSAt2r)
   H+ [extracellular space] + Olsalazine [extracellular space] <-> H+ [cytosol] + Olsalazine [cytosol]

113. Orotate Transporter (OROte)
   H+ [extracellular space] + Orotate [extracellular space] -> H+ [cytosol] + Orotate [cytosol]

114. Lead (Pb+2) ABC transporter (PBt)
   ATP [cytosol] + H2O [cytosol] + Lead [cytosol] -> ADP [cytosol] + H+ [cytosol] + Lead [extracellular space] + phosphate [cytosol]
   Genes: LMG13195_RS01665 or LMG13195_RS02345

115. L-phenylalanine reversible transport via proton symport (PHEt2r)
   H+ [extracellular space] + L-phenylalanine [extracellular space] <-> H+ [cytosol] + L-phenylalanine [cytosol]
   Genes: 1207542.3.1889_17.peg

116. phosphate transport via ABC system (PIabc), EC 3.6.3.27
   ATP [cytosol] + H2O [cytosol] + phosphate [extracellular space] -> ADP [cytosol] + H+ [cytosol] + 2 phosphate [cytosol]
   Genes: LMG13195_RS01260 and LMG13195_RS01265 and LMG13195_RS01270 and LMG13195_RS01255

117. Transport of Orthophosphate (PIt6b), EC 3.2.1.18
   H+ [extracellular space] + phosphate [extracellular space] <-> H+ [cytosol] + phosphate [cytosol]
   Genes: LMG13195_RS06535

118. Pantothenate transport via ECF transporter (PNTOabc)
   ATP [cytosol] + H2O [cytosol] + (R)-Pantothenate [extracellular space] -> ADP [cytosol] + H+ [cytosol] + phosphate [cytosol] + (R)-Pantothenate [cytosol]

119. Diphosphate exporter (PPIte)
   Diphosphate [cytosol] -> Diphosphate [extracellular space]
   Genes: LMG13195_RS06535

120. Prontosil transport via proton symport (PRONTt2r)
   H+ [extracellular space] + Prontosil [extracellular space] <-> H+ [cytosol] + Prontosil [cytosol]

121. L-Proline Reversible Transport via Proton Symport (PROt2r)
   H+ [extracellular space] + L-proline [extracellular space] <-> H+ [cytosol] + L-proline [cytosol]

122. putrescine transport in via proton symport (PTRCt2)
   H+ [extracellular space] + Putrescine [extracellular space] -> H+ [cytosol] + Putrescine [cytosol]

123. Pyridoxamine transport via ECF transporter (PYDAMabc)
   ATP [cytosol] + H2O [cytosol] + Pyridoxamine [extracellular space] -> ADP [cytosol] + H+ [cytosol] + phosphate [cytosol] + Pyridoxamine [cytosol]

124. Pyridoxal transport via ECF transporter (PYDXabc)
   ATP [cytosol] + H2O [cytosol] + Pyridoxal [extracellular space] -> ADP [cytosol] + H+ [cytosol] + phosphate [cytosol] + Pyridoxal [cytosol]

125. riboflavin transport in via proton symport reversible (RIBFLVt2r)
   H+ [extracellular space] + Riboflavin [extracellular space] <-> H+ [cytosol] + Riboflavin [cytosol]
   Genes: LMG13195_RS06000

126. Riboflavin Transport (ATP Dependent) (RIBFLVt3)
   ATP [cytosol] + H2O [cytosol] + Riboflavin [extracellular space] -> ADP [cytosol] + H+ [cytosol] + phosphate [cytosol] + Riboflavin [cytosol]
   Genes: 1207542.3.793.peg

127. D-ribose transport via ABC system (RIBabc), EC 3.6.3.17
   ATP [cytosol] + H2O [cytosol] + D-ribose [extracellular space] -> ADP [cytosol] + H+ [cytosol] + phosphate [cytosol] + D-ribose [cytosol]

128. L-rhamnose transport via proton symport (RMNt2)
   H+ [extracellular space] + L-Rhamnose [extracellular space] <-> H+ [cytosol] + L-Rhamnose [cytosol]

129. salicin transport via PEP:Pyr PTS (SALCpts)
   Phosphoenolpyruvate [cytosol] + Salicin [extracellular space] -> Pyruvate [cytosol] + Salicin 6-phosphate [cytosol]
   Genes: unknown gene and LMG13195_RS00785 and LMG13195_RS00785 and LMG13195_RS00785 and LMG13195_RS01910

130. Sulfanilamide transport via proton symport (SANILAMIDEt2r)
   H+ [extracellular space] + Sulfanilamide [extracellular space] <-> H+ [cytosol] + Sulfanilamide [cytosol]

131. D sorbitol transport via PEPPyr PTS (SBTpts)
   Phosphoenolpyruvate [cytosol] + D-glucitol [extracellular space] -> Pyruvate [cytosol] + D-Sorbitol 6-phosphate [cytosol]
   Genes: LMG13195_RS01910 and unknown genes

132. L-serine reversible transport via proton symport (SERt2r)
   H+ [extracellular space] + L-serine [extracellular space] <-> H+ [cytosol] + L-serine [cytosol]

133. Siroheme transport via ABC system (SHEMEabc)
   ATP [cytosol] + H2O [cytosol] + Siroheme [extracellular space] -> ADP [cytosol] + H+ [cytosol] + phosphate [cytosol] + Siroheme [cytosol]

134. sulfate transport in via proton symport (SO4t2)
   H+ [extracellular space] + sulfate [extracellular space] <-> H+ [cytosol] + sulfate [cytosol]

135. spermidine transport via ABC system (SPMDabc), EC 3.6.3.31
   ATP [cytosol] + H2O [cytosol] + Spermidine [extracellular space] -> ADP [cytosol] + H+ [cytosol] + phosphate [cytosol] + Spermidine [cytosol]

136. Sulfasalazine transport via proton symport (SSZt2r)
   H+ [extracellular space] + Sulfasalazine [extracellular space] <-> H+ [cytosol] + Sulfasalazine [cytosol]

137. stachyose transport via ABC system (import) (STYSabc)
   ATP [cytosol] + H2O [cytosol] + Stachyose [extracellular space] -> ADP [cytosol] + H+ [cytosol] + phosphate [cytosol] + Stachyose [cytosol]

138. succinate transport via proton symport (SUCCt2r)
   H+ [extracellular space] + Succinate [extracellular space] <-> H+ [cytosol] + Succinate [cytosol]

139. sucrose transport via PEP:Pyr PTS (SUCpts), EC 2.7.1.69
   Phosphoenolpyruvate [cytosol] + Sucrose [extracellular space] -> Pyruvate [cytosol] + Sucrose 6-phosphate [cytosol]
   Genes: LMG13195_RS01910 and unknown genes

140. Sulfapyridine transport via proton symport (SULFPt2r)
   H+ [extracellular space] + Sulfapyridine [extracellular space] <-> H+ [cytosol] + Sulfapyridine [cytosol]

141. 1 2 4-Triaminobenzene transport via proton symport (TABt2r)
   H+ [extracellular space] + 1,2,4-Triaminobenzene [extracellular space] <-> H+ [cytosol] + 1,2,4-Triaminobenzene [cytosol]

142. Thymidine Transport in via Proton Symport Reversible (THMDt2r)
   H+ [extracellular space] + Thymidine [extracellular space] <-> H+ [cytosol] + Thymidine [cytosol]

143. thiamine transport via ABC system (THMabc)
   ATP [cytosol] + H2O [cytosol] + Thiamin [extracellular space] -> ADP [cytosol] + H+ [cytosol] + phosphate [cytosol] + Thiamin [cytosol]
   Genes: 1207542.3.1467_24.peg

144. L-threonine reversible transport via proton symport (THRt2r)
   H+ [extracellular space] + L-threonine [extracellular space] <-> H+ [cytosol] + L-threonine [cytosol]

145. trehalose transport via PEP:Pyr PTS (TREpts), EC 2.7.1.69
   Phosphoenolpyruvate [cytosol] + Trehalose [extracellular space] -> Pyruvate [cytosol] + alpha,alpha-Trehalose 6-phosphate [cytosol]
   Genes: LMG13195_RS01910 and unknown genes

146. L-tryptophan reversible transport via proton symport (TRPt2r)
   H+ [extracellular space] + L-tryptophan [extracellular space] <-> H+ [cytosol] + L-tryptophan [cytosol]
   Genes: 1207542.3.1889_17.peg

147. L-tyrosine reversible transport via proton symport (TYRt2r)
   H+ [extracellular space] + L-tyrosine [extracellular space] <-> H+ [cytosol] + L-tyrosine [cytosol]
   Genes: 1207542.3.1889_17.peg

148. uracil transport in via proton symport (URAt2)
   H+ [extracellular space] + uracil [extracellular space] -> H+ [cytosol] + uracil [cytosol]
   Genes: WP_003816914.1

149. L-valine reversible transport via proton symport (VALt2r)
   H+ [extracellular space] + L-valine [extracellular space] <-> H+ [cytosol] + L-valine [cytosol]
   Genes: LMG13195_RS07805

150. L-Valine Transport in via Sodium Symport (VALt4)
   Sodium [extracellular space] + L-valine [extracellular space] -> Sodium [cytosol] + L-valine [cytosol]
   Genes: 1207542.3.1420_27.peg

151. D-xylose transport via ABC system (XYLabc)
   ATP [cytosol] + H2O [cytosol] + aldehydo-D-xylose [extracellular space] -> ADP [cytosol] + H+ [cytosol] + phosphate [cytosol] + aldehydo-D-xylose [cytosol]

152. Diffusion (r0871)
   Pyridoxal 5-phosphate [extracellular space] <-> Pyridoxal 5-phosphate [cytosol]

153. Major Facilitator (Mfs) Tcdb:2.A.18.6.3 (r1144)
   L-glutamate [extracellular space] + Sodium [extracellular space] -> L-glutamate [cytosol] + Sodium [cytosol]
   Genes: LMG13195_RS07730 or LMG13195_RS04050

154. Major Facilitator(MFS) TCDB:2.A.1.14.6 (r2137)
   Chloride [extracellular space] <-> Chloride [cytosol]
   Genes: WP_003816851.1 or LMG13195_RS08825

155. 7-Aminoclonazepam transport, reversible, hypothetical reaction (t7ACZP)
   7-Aminoclonazepam [extracellular space] <-> 7-Aminoclonazepam [cytosol]

156. 7-Amino Nitrozepam transport, reversible, hypothetical reaction (tANZP)
   7-Amino Nitrozepam [extracellular space] <-> 7-Amino Nitrozepam [cytosol]

157. Chloramphenicol transport, reversible, hypothetical reaction (tCAP)
   Chloramphenicol [extracellular space] <-> Chloramphenicol [cytosol]

158. Clonazepam transport, reversible, hypothetical reaction (tCZP)
   Clonazepam [extracellular space] <-> Clonazepam [cytosol]

159. Transport of 1,4-Dihydroxy-2-naphthoate, hypothetical reaction (tDHNA)
   1,4-Dihydroxy-2-naphthoate [extracellular space] <-> 1,4-Dihydroxy-2-naphthoate [cytosol]

160. Nitrosochloramphenicol transport, reversible, hypothetical reaction (tNCAP)
   Nitrosochloramphenicol [extracellular space] <-> Nitrosochloramphenicol [cytosol]

161. Nitrazepam transport, reversible, hypothetical reaction (tNZP)
   Nitrazepam, Benzalin, Neozepam [extracellular space] <-> Nitrazepam, Benzalin, Neozepam [cytosol]

162. Copper transport via ABC system (Cuabc), EC 3.6.3.4
   ATP [cytosol] + Cu2+ [extracellular space] + H2O [cytosol] -> ADP [cytosol] + Cu2+ [cytosol] + H+ [cytosol] + phosphate [cytosol]
   Genes: LMG13195_RS01665 or LMG13195_RS02345

163. Copper export via ATPase (Cut1), EC 3.6.3, 3.6.3.4
   ATP [cytosol] + Cu2+ [cytosol] + H2O [cytosol] -> ADP [cytosol] + Cu2+ [extracellular space] + H+ [cytosol] + phosphate [cytosol]
   Genes: LMG13195_RS02345 or LMG13195_RS01665

164. magnesium transport via ABC system (MG2abc), EC 3.6.3.2
   ATP [cytosol] + H2O [cytosol] + magnesium [extracellular space] -> ADP [cytosol] + H+ [cytosol] + magnesium [cytosol] + phosphate [cytosol]

165. magnesium transport in/out via permease (no H+) (MGt5)
   magnesium [cytosol] <-> magnesium [extracellular space]
   Genes: WP_003816483.1 or LMG13195_RS08095